One subsystem of Astrocyte with PAP GSMM (SchroederLabWSU/ecMMU1868-TPS), a genome-scale metabolic model of Mus musculus: 409 reactions and 121 genes (part 3 of 3).

291. Isocitrate:NADP+ oxidoreductase (decarboxylating) Citrate cycle (TCA cycle) EC:1.1.1.42 (reversible)
   Oxalosuccinate [peroxisome] + H+ [peroxisome] + NADPH [peroxisome] + 0.0577693 prot_A0A087WNN7 [cytoplasm] → Isocitric Acid [peroxisome] + NADP+ [peroxisome]
   Genes: Idh1

292. Isocitrate:NADP+ oxidoreductase (decarboxylating) Citrate cycle (TCA cycle) EC:1.1.1.42
   Isocitric Acid [peroxisome] + NADP+ [peroxisome] + 0.054722 prot_A0A0U1RP68 [cytoplasm] → Oxalosuccinate [peroxisome] + H+ [peroxisome] + NADPH [peroxisome]
   Genes: Idh2

293. Isocitrate:NADP+ oxidoreductase (decarboxylating) Citrate cycle (TCA cycle) EC:1.1.1.42 (reversible)
   Oxalosuccinate [peroxisome] + H+ [peroxisome] + NADPH [peroxisome] + 0.054722 prot_A0A0U1RP68 [cytoplasm] → Isocitric Acid [peroxisome] + NADP+ [peroxisome]
   Genes: Idh2

294. L-Histidine:4-Aminobutanoate Ligase (AMP-Forming)
   4-Aminobutanoate + ATP + L-Histidine + 22.0896 prot_A0A494BBH6 → Homocarnosine + AMP + 2 H+ + Diphosphate  (cytoplasm)
   Genes: Carns1

295. Alpha-Aminobutyryl Histidine Hydrolase
   Homocarnosine + H2O + H+ + 0.915963 prot_standard → 4-Aminobutanoate + L-Histidine  (cytoplasm)

296. Gentisate aldehyde:NAD+ oxidoreductase Tyrosine metabolism EC:1.2.1.29, EC 1.2.3.1
   Gentisate Aldehyde + H2O + NAD+ + 0.915963 prot_standard → 2,5-Dihydroxybenzoate + 2 H+ + NADH  (cytoplasm)

297. Gentisate aldehyde:NAD+ oxidoreductase Tyrosine metabolism EC:1.2.1.29 (reversible), EC 1.2.3.1
   2,5-Dihydroxybenzoate + 2 H+ + NADH + 0.915963 prot_standard → Gentisate Aldehyde + H2O + NAD+  (cytoplasm)

298. 4-Nitrophenyl phosphate phosphohydrolase gamma-Hexachlorocyclohexane degradation EC:3.1.3.2 EC:3.1.3.41 EC:3.1.3.1
   4-Nitrophenyl-Phosphate [extracellular] + H2O [extracellular] + 0.00709506 prot_B7XGA6 [cytoplasm] → 4-Nitrophenolate [extracellular] + Orthophosphate [extracellular]
   Genes: Alpl

299. 4-Nitrophenyl phosphate phosphohydrolase gamma-Hexachlorocyclohexane degradation EC:3.1.3.2 EC:3.1.3.41 EC:3.1.3.1 (reversible)
   4-Nitrophenolate [extracellular] + Orthophosphate [extracellular] + 0.00709506 prot_B7XGA6 [cytoplasm] → 4-Nitrophenyl-Phosphate [extracellular] + H2O [extracellular]
   Genes: Alpl

300. CTP:D-Tagatose 6-phosphate 1-phosphotransferase Galactose metabolism EC:2.7.1.11
   D-Tagatofuranose 6-Phosphate + Cytidine-5'-Triphosphate + 0.126459 prot_P12382 → D-Tagatofuranose 1,6-Bisphosphate + Cytidine-5'-DIphosphate + H+  (cytoplasm)
   Genes: Pfkl

301. CTP:D-Tagatose 6-phosphate 1-phosphotransferase Galactose metabolism EC:2.7.1.11 (reversible)
   D-Tagatofuranose 1,6-Bisphosphate + Cytidine-5'-DIphosphate + H+ + 0.126459 prot_P12382 → D-Tagatofuranose 6-Phosphate + Cytidine-5'-Triphosphate  (cytoplasm)
   Genes: Pfkl

302. ITP:D-Tagatose 6-phosphate 1-phosphotransferase Galactose metabolism EC:2.7.1.11
   D-Tagatofuranose 6-Phosphate + Iinosine-5'-Triphosphate + 0.126459 prot_P12382 → D-Tagatofuranose 1,6-Bisphosphate + H+ + Inosine-5'-Diphosphate  (cytoplasm)
   Genes: Pfkl

303. ITP:D-Tagatose 6-phosphate 1-phosphotransferase Galactose metabolism EC:2.7.1.11 (reversible)
   D-Tagatofuranose 1,6-Bisphosphate + H+ + Inosine-5'-Diphosphate + 0.126459 prot_P12382 → D-Tagatofuranose 6-Phosphate + Iinosine-5'-Triphosphate  (cytoplasm)
   Genes: Pfkl

304. (S)-Methylmalonate semialdehyde:NAD+ oxidoreductase Valine, leucine and isoleucine degradation EC:1.2.1.3
   2-Methyl-3-Oxopropanoate + H2O + NAD+ + 5.12172 prot_B1ATI0 → Methylmalonate + 2 H+ + NADH  (cytoplasm)
   Genes: Aldh3a2

305. (S)-Methylmalonate semialdehyde:NAD+ oxidoreductase Valine, leucine and isoleucine degradation EC:1.2.1.3 (reversible)
   Methylmalonate + 2 H+ + NADH + 1159.57 prot_B1ATI0 → 2-Methyl-3-Oxopropanoate + H2O + NAD+  (cytoplasm)
   Genes: Aldh3a2

306. (S)-Methylmalonate semialdehyde:NAD+ oxidoreductase Valine, leucine and isoleucine degradation EC:1.2.1.3
   2-Methyl-3-Oxopropanoate + H2O + NAD+ + 0.223668 prot_A0A0G2JF60 → Methylmalonate + 2 H+ + NADH  (cytoplasm)
   Genes: Aldh2

307. (S)-Methylmalonate semialdehyde:NAD+ oxidoreductase Valine, leucine and isoleucine degradation EC:1.2.1.3 (reversible)
   Methylmalonate + 2 H+ + NADH + 40.5869 prot_A0A0G2JF60 → 2-Methyl-3-Oxopropanoate + H2O + NAD+  (cytoplasm)
   Genes: Aldh2

308. (S)-Methylmalonate semialdehyde:NAD+ oxidoreductase Valine, leucine and isoleucine degradation EC:1.2.1.3
   2-Methyl-3-Oxopropanoate + H2O + NAD+ + 0.236844 prot_Q9CZS1 → Methylmalonate + 2 H+ + NADH  (cytoplasm)
   Genes: Aldh1b1

309. (S)-Methylmalonate semialdehyde:NAD+ oxidoreductase Valine, leucine and isoleucine degradation EC:1.2.1.3 (reversible)
   Methylmalonate + 2 H+ + NADH + 0.236844 prot_Q9CZS1 → 2-Methyl-3-Oxopropanoate + H2O + NAD+  (cytoplasm)
   Genes: Aldh1b1

310. (S)-Methylmalonate semialdehyde:NAD+ oxidoreductase Valine, leucine and isoleucine degradation EC:1.2.1.3
   2-Methyl-3-Oxopropanoate + H2O + NAD+ + 0.2203 prot_A7VL18 → Methylmalonate + 2 H+ + NADH  (cytoplasm)
   Genes: Aldh9a1

311. (S)-Methylmalonate semialdehyde:NAD+ oxidoreductase Valine, leucine and isoleucine degradation EC:1.2.1.3 (reversible)
   Methylmalonate + 2 H+ + NADH + 0.2203 prot_A7VL18 → 2-Methyl-3-Oxopropanoate + H2O + NAD+  (cytoplasm)
   Genes: Aldh9a1

312. (S)-Methylmalonate semialdehyde:NAD+ oxidoreductase Valine, leucine and isoleucine degradation EC:1.2.1.3
   2-Methyl-3-Oxopropanoate + H2O + NAD+ + 0.0135648 prot_E9Q1G1 → Methylmalonate + 2 H+ + NADH  (cytoplasm)
   Genes: Aldh7a1

313. (S)-Methylmalonate semialdehyde:NAD+ oxidoreductase Valine, leucine and isoleucine degradation EC:1.2.1.3 (reversible)
   Methylmalonate + 2 H+ + NADH + 0.0135648 prot_E9Q1G1 → 2-Methyl-3-Oxopropanoate + H2O + NAD+  (cytoplasm)
   Genes: Aldh7a1

314. 2-Amino-4-hydroxy-6-(erythro-1,2,3-trihydroxypropyl) dihydropteridine triphosphate phosphohydrolase (alkaline optimum) Folate biosynthesis EC:3.1.3.1
   7,8-Dihydroneopterin 3-Triphosphate [extracellular] + 3 H2O [extracellular] + 0.00709506 prot_B7XGA6 [cytoplasm] → Dihydroneopterin [extracellular] + 2 H+ [extracellular] + 3 Orthophosphate [extracellular]
   Genes: Alpl

315. 2-Amino-4-hydroxy-6-(erythro-1,2,3-trihydroxypropyl) dihydropteridine triphosphate phosphohydrolase (alkaline optimum) Folate biosynthesis EC:3.1.3.1 (reversible)
   Dihydroneopterin [extracellular] + 2 H+ [extracellular] + 3 Orthophosphate [extracellular] + 0.00709506 prot_B7XGA6 [cytoplasm] → 7,8-Dihydroneopterin 3-Triphosphate [extracellular] + 3 H2O [extracellular]
   Genes: Alpl

316. 3,4-Dihydroxymandelaldehyde:NAD+ oxidoreductase Tyrosine metabolism EC:1.2.1.5
   3,4-Dihydroxymandelaldehyde [mitochondrion] + H2O [mitochondrion] + NAD+ [mitochondrion] + 2.49949 prot_Q3TX25 [cytoplasm] → 3,4-Dihydroxymandelate [mitochondrion] + 2 H+ [mitochondrion] + NADH [mitochondrion]
   Genes: Aldh3b1

317. 3,4-Dihydroxymandelaldehyde:NAD+ oxidoreductase Tyrosine metabolism EC:1.2.1.5 (reversible)
   3,4-Dihydroxymandelate [mitochondrion] + 2 H+ [mitochondrion] + NADH [mitochondrion] + 17.7466 prot_Q3TX25 [cytoplasm] → 3,4-Dihydroxymandelaldehyde [mitochondrion] + H2O [mitochondrion] + NAD+ [mitochondrion]
   Genes: Aldh3b1

318. 3,4-Dihydroxymandelaldehyde:NAD+ oxidoreductase Tyrosine metabolism EC:1.2.1.5
   3,4-Dihydroxymandelaldehyde [mitochondrion] + H2O [mitochondrion] + NAD+ [mitochondrion] + 1.4112 prot_B7ZN13 [cytoplasm] → 3,4-Dihydroxymandelate [mitochondrion] + 2 H+ [mitochondrion] + NADH [mitochondrion]
   Genes: Aldh3a1

319. 3,4-Dihydroxymandelaldehyde:NAD+ oxidoreductase Tyrosine metabolism EC:1.2.1.5 (reversible)
   3,4-Dihydroxymandelate [mitochondrion] + 2 H+ [mitochondrion] + NADH [mitochondrion] + 7.82703 prot_B7ZN13 [cytoplasm] → 3,4-Dihydroxymandelaldehyde [mitochondrion] + H2O [mitochondrion] + NAD+ [mitochondrion]
   Genes: Aldh3a1

320. 3,4-Dihydroxymandelaldehyde:NAD+ oxidoreductase Tyrosine metabolism EC:1.2.1.5
   3,4-Dihydroxymandelaldehyde [mitochondrion] + H2O [mitochondrion] + NAD+ [mitochondrion] + 0.630674 prot_A0A087WS45 [cytoplasm] → 3,4-Dihydroxymandelate [mitochondrion] + 2 H+ [mitochondrion] + NADH [mitochondrion]
   Genes: Aldh3b3

321. 3,4-Dihydroxymandelaldehyde:NAD+ oxidoreductase Tyrosine metabolism EC:1.2.1.5 (reversible)
   3,4-Dihydroxymandelate [mitochondrion] + 2 H+ [mitochondrion] + NADH [mitochondrion] + 93.3636 prot_A0A087WS45 [cytoplasm] → 3,4-Dihydroxymandelaldehyde [mitochondrion] + H2O [mitochondrion] + NAD+ [mitochondrion]
   Genes: Aldh3b3

322. 3,4-Dihydroxymandelaldehyde:NAD+ oxidoreductase Tyrosine metabolism EC:1.2.1.5
   3,4-Dihydroxymandelaldehyde [mitochondrion] + H2O [mitochondrion] + NAD+ [mitochondrion] + 0.218037 prot_E9Q3E1 [cytoplasm] → 3,4-Dihydroxymandelate [mitochondrion] + 2 H+ [mitochondrion] + NADH [mitochondrion]
   Genes: Aldh3b2

323. 3,4-Dihydroxymandelaldehyde:NAD+ oxidoreductase Tyrosine metabolism EC:1.2.1.5 (reversible)
   3,4-Dihydroxymandelate [mitochondrion] + 2 H+ [mitochondrion] + NADH [mitochondrion] + 0.218037 prot_E9Q3E1 [cytoplasm] → 3,4-Dihydroxymandelaldehyde [mitochondrion] + H2O [mitochondrion] + NAD+ [mitochondrion]
   Genes: Aldh3b2

324. 3,4-Dihydroxymandelaldehyde:NAD+ oxidoreductase Tyrosine metabolism EC:1.2.1.5
   3,4-Dihydroxymandelaldehyde [mitochondrion] + H2O [mitochondrion] + NAD+ [mitochondrion] + 3.24983 prot_Q3UIA4 [cytoplasm] → 3,4-Dihydroxymandelate [mitochondrion] + 2 H+ [mitochondrion] + NADH [mitochondrion]
   Genes: Aldh1a3

325. 3,4-Dihydroxymandelaldehyde:NAD+ oxidoreductase Tyrosine metabolism EC:1.2.1.5 (reversible)
   3,4-Dihydroxymandelate [mitochondrion] + 2 H+ [mitochondrion] + NADH [mitochondrion] + 3.24983 prot_Q3UIA4 [cytoplasm] → 3,4-Dihydroxymandelaldehyde [mitochondrion] + H2O [mitochondrion] + NAD+ [mitochondrion]
   Genes: Aldh1a3

326. 3,4-Dihydroxymandelaldehyde:NADP+ oxidoreductase Tyrosine metabolism EC:1.2.1.5
   3,4-Dihydroxymandelaldehyde [mitochondrion] + H2O [mitochondrion] + NADP+ [mitochondrion] + 2.50354 prot_Q3TX25 [cytoplasm] → 3,4-Dihydroxymandelate [mitochondrion] + 2 H+ [mitochondrion] + NADPH [mitochondrion]
   Genes: Aldh3b1

327. 3,4-Dihydroxymandelaldehyde:NADP+ oxidoreductase Tyrosine metabolism EC:1.2.1.5
   3,4-Dihydroxymandelaldehyde [mitochondrion] + H2O [mitochondrion] + NADP+ [mitochondrion] + 1.75136 prot_B7ZN13 [cytoplasm] → 3,4-Dihydroxymandelate [mitochondrion] + 2 H+ [mitochondrion] + NADPH [mitochondrion]
   Genes: Aldh3a1

328. 3,4-Dihydroxymandelaldehyde:NADP+ oxidoreductase Tyrosine metabolism EC:1.2.1.5
   3,4-Dihydroxymandelaldehyde [mitochondrion] + H2O [mitochondrion] + NADP+ [mitochondrion] + 0.573932 prot_A0A087WS45 [cytoplasm] → 3,4-Dihydroxymandelate [mitochondrion] + 2 H+ [mitochondrion] + NADPH [mitochondrion]
   Genes: Aldh3b3

329. 3,4-Dihydroxymandelaldehyde:NADP+ oxidoreductase Tyrosine metabolism EC:1.2.1.5
   3,4-Dihydroxymandelaldehyde [mitochondrion] + H2O [mitochondrion] + NADP+ [mitochondrion] + 0.218037 prot_E9Q3E1 [cytoplasm] → 3,4-Dihydroxymandelate [mitochondrion] + 2 H+ [mitochondrion] + NADPH [mitochondrion]
   Genes: Aldh3b2

330. 3,4-Dihydroxymandelaldehyde:NADP+ oxidoreductase Tyrosine metabolism EC:1.2.1.5
   3,4-Dihydroxymandelaldehyde [mitochondrion] + H2O [mitochondrion] + NADP+ [mitochondrion] + 3.24983 prot_Q3UIA4 [cytoplasm] → 3,4-Dihydroxymandelate [mitochondrion] + 2 H+ [mitochondrion] + NADPH [mitochondrion]
   Genes: Aldh1a3

331. 3-Methoxy-4-hydroxyphenylacetaldehyde:NAD+ oxidoreductase Tyrosine metabolism EC:1.2.1.5
   (4-Hydroxy-3-Methoxyphenyl)Acetaldehyde [mitochondrion] + H2O [mitochondrion] + NAD+ [mitochondrion] + 1.03066 prot_Q3TX25 [cytoplasm] → 2 H+ [mitochondrion] + Homovanillate [mitochondrion] + NADH [mitochondrion]
   Genes: Aldh3b1

332. 3-Methoxy-4-hydroxyphenylacetaldehyde:NAD+ oxidoreductase Tyrosine metabolism EC:1.2.1.5 (reversible)
   2 H+ [mitochondrion] + Homovanillate [mitochondrion] + NADH [mitochondrion] + 0.177519 prot_Q3TX25 [cytoplasm] → (4-Hydroxy-3-Methoxyphenyl)Acetaldehyde [mitochondrion] + H2O [mitochondrion] + NAD+ [mitochondrion]
   Genes: Aldh3b1

333. 3-Methoxy-4-hydroxyphenylacetaldehyde:NAD+ oxidoreductase Tyrosine metabolism EC:1.2.1.5
   (4-Hydroxy-3-Methoxyphenyl)Acetaldehyde [mitochondrion] + H2O [mitochondrion] + NAD+ [mitochondrion] + 0.798117 prot_B7ZN13 [cytoplasm] → 2 H+ [mitochondrion] + Homovanillate [mitochondrion] + NADH [mitochondrion]
   Genes: Aldh3a1

334. 3-Methoxy-4-hydroxyphenylacetaldehyde:NAD+ oxidoreductase Tyrosine metabolism EC:1.2.1.5 (reversible)
   2 H+ [mitochondrion] + Homovanillate [mitochondrion] + NADH [mitochondrion] + 0.137517 prot_B7ZN13 [cytoplasm] → (4-Hydroxy-3-Methoxyphenyl)Acetaldehyde [mitochondrion] + H2O [mitochondrion] + NAD+ [mitochondrion]
   Genes: Aldh3a1

335. 3-Methoxy-4-hydroxyphenylacetaldehyde:NAD+ oxidoreductase Tyrosine metabolism EC:1.2.1.5
   (4-Hydroxy-3-Methoxyphenyl)Acetaldehyde [mitochondrion] + H2O [mitochondrion] + NAD+ [mitochondrion] + 0.288924 prot_A0A087WS45 [cytoplasm] → 2 H+ [mitochondrion] + Homovanillate [mitochondrion] + NADH [mitochondrion]
   Genes: Aldh3b3

336. 3-Methoxy-4-hydroxyphenylacetaldehyde:NAD+ oxidoreductase Tyrosine metabolism EC:1.2.1.5 (reversible)
   2 H+ [mitochondrion] + Homovanillate [mitochondrion] + NADH [mitochondrion] + 0.0492407 prot_A0A087WS45 [cytoplasm] → (4-Hydroxy-3-Methoxyphenyl)Acetaldehyde [mitochondrion] + H2O [mitochondrion] + NAD+ [mitochondrion]
   Genes: Aldh3b3

337. 3-Methoxy-4-hydroxyphenylacetaldehyde:NAD+ oxidoreductase Tyrosine metabolism EC:1.2.1.5
   (4-Hydroxy-3-Methoxyphenyl)Acetaldehyde [mitochondrion] + H2O [mitochondrion] + NAD+ [mitochondrion] + 0.218037 prot_E9Q3E1 [cytoplasm] → 2 H+ [mitochondrion] + Homovanillate [mitochondrion] + NADH [mitochondrion]
   Genes: Aldh3b2

338. 3-Methoxy-4-hydroxyphenylacetaldehyde:NAD+ oxidoreductase Tyrosine metabolism EC:1.2.1.5 (reversible)
   2 H+ [mitochondrion] + Homovanillate [mitochondrion] + NADH [mitochondrion] + 0.218037 prot_E9Q3E1 [cytoplasm] → (4-Hydroxy-3-Methoxyphenyl)Acetaldehyde [mitochondrion] + H2O [mitochondrion] + NAD+ [mitochondrion]
   Genes: Aldh3b2

339. 3-Methoxy-4-hydroxyphenylacetaldehyde:NAD+ oxidoreductase Tyrosine metabolism EC:1.2.1.5
   (4-Hydroxy-3-Methoxyphenyl)Acetaldehyde [mitochondrion] + H2O [mitochondrion] + NAD+ [mitochondrion] + 3.24983 prot_Q3UIA4 [cytoplasm] → 2 H+ [mitochondrion] + Homovanillate [mitochondrion] + NADH [mitochondrion]
   Genes: Aldh1a3

340. 3-Methoxy-4-hydroxyphenylacetaldehyde:NAD+ oxidoreductase Tyrosine metabolism EC:1.2.1.5 (reversible)
   2 H+ [mitochondrion] + Homovanillate [mitochondrion] + NADH [mitochondrion] + 3.24983 prot_Q3UIA4 [cytoplasm] → (4-Hydroxy-3-Methoxyphenyl)Acetaldehyde [mitochondrion] + H2O [mitochondrion] + NAD+ [mitochondrion]
   Genes: Aldh1a3

341. 3-Methoxy-4-hydroxyphenylacetaldehyde:NADP+ oxidoreductase Tyrosine metabolism EC:1.2.1.5
   (4-Hydroxy-3-Methoxyphenyl)Acetaldehyde [mitochondrion] + H2O [mitochondrion] + NADP+ [mitochondrion] + 1.03066 prot_Q3TX25 [cytoplasm] → 2 H+ [mitochondrion] + Homovanillate [mitochondrion] + NADPH [mitochondrion]
   Genes: Aldh3b1

342. 3-Methoxy-4-hydroxyphenylacetaldehyde:NADP+ oxidoreductase Tyrosine metabolism EC:1.2.1.5
   (4-Hydroxy-3-Methoxyphenyl)Acetaldehyde [mitochondrion] + H2O [mitochondrion] + NADP+ [mitochondrion] + 0.798117 prot_B7ZN13 [cytoplasm] → 2 H+ [mitochondrion] + Homovanillate [mitochondrion] + NADPH [mitochondrion]
   Genes: Aldh3a1

343. 3-Methoxy-4-hydroxyphenylacetaldehyde:NADP+ oxidoreductase Tyrosine metabolism EC:1.2.1.5
   (4-Hydroxy-3-Methoxyphenyl)Acetaldehyde [mitochondrion] + H2O [mitochondrion] + NADP+ [mitochondrion] + 0.288924 prot_A0A087WS45 [cytoplasm] → 2 H+ [mitochondrion] + Homovanillate [mitochondrion] + NADPH [mitochondrion]
   Genes: Aldh3b3

344. 3-Methoxy-4-hydroxyphenylacetaldehyde:NADP+ oxidoreductase Tyrosine metabolism EC:1.2.1.5
   (4-Hydroxy-3-Methoxyphenyl)Acetaldehyde [mitochondrion] + H2O [mitochondrion] + NADP+ [mitochondrion] + 0.218037 prot_E9Q3E1 [cytoplasm] → 2 H+ [mitochondrion] + Homovanillate [mitochondrion] + NADPH [mitochondrion]
   Genes: Aldh3b2

345. 3-Methoxy-4-hydroxyphenylacetaldehyde:NADP+ oxidoreductase Tyrosine metabolism EC:1.2.1.5
   (4-Hydroxy-3-Methoxyphenyl)Acetaldehyde [mitochondrion] + H2O [mitochondrion] + NADP+ [mitochondrion] + 3.24983 prot_Q3UIA4 [cytoplasm] → 2 H+ [mitochondrion] + Homovanillate [mitochondrion] + NADPH [mitochondrion]
   Genes: Aldh1a3

346. 3-Methoxy-4-hydroxyphenylglycolaldehyde:NAD+ oxidoreductase Tyrosine metabolism EC:1.2.1.5
   3-Methoxy-4-Hydroxyphenylglycolaldehyde [mitochondrion] + H2O [mitochondrion] + NAD+ [mitochondrion] + 2.36553 prot_Q3TX25 [cytoplasm] → 3-Methoxy-4-Hydroxymandelate [mitochondrion] + 2 H+ [mitochondrion] + NADH [mitochondrion]
   Genes: Aldh3b1

347. 3-Methoxy-4-hydroxyphenylglycolaldehyde:NAD+ oxidoreductase Tyrosine metabolism EC:1.2.1.5 (reversible)
   3-Methoxy-4-Hydroxymandelate [mitochondrion] + 2 H+ [mitochondrion] + NADH [mitochondrion] + 2.6843 prot_Q3TX25 [cytoplasm] → 3-Methoxy-4-Hydroxyphenylglycolaldehyde [mitochondrion] + H2O [mitochondrion] + NAD+ [mitochondrion]
   Genes: Aldh3b1

348. 3-Methoxy-4-hydroxyphenylglycolaldehyde:NAD+ oxidoreductase Tyrosine metabolism EC:1.2.1.5
   3-Methoxy-4-Hydroxyphenylglycolaldehyde [mitochondrion] + H2O [mitochondrion] + NAD+ [mitochondrion] + 1.35126 prot_B7ZN13 [cytoplasm] → 3-Methoxy-4-Hydroxymandelate [mitochondrion] + 2 H+ [mitochondrion] + NADH [mitochondrion]
   Genes: Aldh3a1

349. 3-Methoxy-4-hydroxyphenylglycolaldehyde:NAD+ oxidoreductase Tyrosine metabolism EC:1.2.1.5 (reversible)
   3-Methoxy-4-Hydroxymandelate [mitochondrion] + 2 H+ [mitochondrion] + NADH [mitochondrion] + 1.27823 prot_B7ZN13 [cytoplasm] → 3-Methoxy-4-Hydroxyphenylglycolaldehyde [mitochondrion] + H2O [mitochondrion] + NAD+ [mitochondrion]
   Genes: Aldh3a1

350. 3-Methoxy-4-hydroxyphenylglycolaldehyde:NAD+ oxidoreductase Tyrosine metabolism EC:1.2.1.5
   3-Methoxy-4-Hydroxyphenylglycolaldehyde [mitochondrion] + H2O [mitochondrion] + NAD+ [mitochondrion] + 0.630674 prot_A0A087WS45 [cytoplasm] → 3-Methoxy-4-Hydroxymandelate [mitochondrion] + 2 H+ [mitochondrion] + NADH [mitochondrion]
   Genes: Aldh3b3

351. 3-Methoxy-4-hydroxyphenylglycolaldehyde:NAD+ oxidoreductase Tyrosine metabolism EC:1.2.1.5 (reversible)
   3-Methoxy-4-Hydroxymandelate [mitochondrion] + 2 H+ [mitochondrion] + NADH [mitochondrion] + 5.47446 prot_A0A087WS45 [cytoplasm] → 3-Methoxy-4-Hydroxyphenylglycolaldehyde [mitochondrion] + H2O [mitochondrion] + NAD+ [mitochondrion]
   Genes: Aldh3b3

352. 3-Methoxy-4-hydroxyphenylglycolaldehyde:NAD+ oxidoreductase Tyrosine metabolism EC:1.2.1.5
   3-Methoxy-4-Hydroxyphenylglycolaldehyde [mitochondrion] + H2O [mitochondrion] + NAD+ [mitochondrion] + 0.218037 prot_E9Q3E1 [cytoplasm] → 3-Methoxy-4-Hydroxymandelate [mitochondrion] + 2 H+ [mitochondrion] + NADH [mitochondrion]
   Genes: Aldh3b2

353. 3-Methoxy-4-hydroxyphenylglycolaldehyde:NAD+ oxidoreductase Tyrosine metabolism EC:1.2.1.5 (reversible)
   3-Methoxy-4-Hydroxymandelate [mitochondrion] + 2 H+ [mitochondrion] + NADH [mitochondrion] + 0.218037 prot_E9Q3E1 [cytoplasm] → 3-Methoxy-4-Hydroxyphenylglycolaldehyde [mitochondrion] + H2O [mitochondrion] + NAD+ [mitochondrion]
   Genes: Aldh3b2

354. 3-Methoxy-4-hydroxyphenylglycolaldehyde:NAD+ oxidoreductase Tyrosine metabolism EC:1.2.1.5
   3-Methoxy-4-Hydroxyphenylglycolaldehyde [mitochondrion] + H2O [mitochondrion] + NAD+ [mitochondrion] + 3.24983 prot_Q3UIA4 [cytoplasm] → 3-Methoxy-4-Hydroxymandelate [mitochondrion] + 2 H+ [mitochondrion] + NADH [mitochondrion]
   Genes: Aldh1a3

355. 3-Methoxy-4-hydroxyphenylglycolaldehyde:NAD+ oxidoreductase Tyrosine metabolism EC:1.2.1.5 (reversible)
   3-Methoxy-4-Hydroxymandelate [mitochondrion] + 2 H+ [mitochondrion] + NADH [mitochondrion] + 3.24983 prot_Q3UIA4 [cytoplasm] → 3-Methoxy-4-Hydroxyphenylglycolaldehyde [mitochondrion] + H2O [mitochondrion] + NAD+ [mitochondrion]
   Genes: Aldh1a3

356. 3-Methoxy-4-hydroxyphenylglycolaldehyde:NADP+ oxidoreductase Tyrosine metabolism EC:1.2.1.5
   3-Methoxy-4-Hydroxyphenylglycolaldehyde [mitochondrion] + H2O [mitochondrion] + NADP+ [mitochondrion] + 2.36553 prot_Q3TX25 [cytoplasm] → 3-Methoxy-4-Hydroxymandelate [mitochondrion] + 2 H+ [mitochondrion] + NADPH [mitochondrion]
   Genes: Aldh3b1

357. 3-Methoxy-4-hydroxyphenylglycolaldehyde:NADP+ oxidoreductase Tyrosine metabolism EC:1.2.1.5
   3-Methoxy-4-Hydroxyphenylglycolaldehyde [mitochondrion] + H2O [mitochondrion] + NADP+ [mitochondrion] + 1.35126 prot_B7ZN13 [cytoplasm] → 3-Methoxy-4-Hydroxymandelate [mitochondrion] + 2 H+ [mitochondrion] + NADPH [mitochondrion]
   Genes: Aldh3a1

358. 3-Methoxy-4-hydroxyphenylglycolaldehyde:NADP+ oxidoreductase Tyrosine metabolism EC:1.2.1.5
   3-Methoxy-4-Hydroxyphenylglycolaldehyde [mitochondrion] + H2O [mitochondrion] + NADP+ [mitochondrion] + 0.573932 prot_A0A087WS45 [cytoplasm] → 3-Methoxy-4-Hydroxymandelate [mitochondrion] + 2 H+ [mitochondrion] + NADPH [mitochondrion]
   Genes: Aldh3b3

359. 3-Methoxy-4-hydroxyphenylglycolaldehyde:NADP+ oxidoreductase Tyrosine metabolism EC:1.2.1.5
   3-Methoxy-4-Hydroxyphenylglycolaldehyde [mitochondrion] + H2O [mitochondrion] + NADP+ [mitochondrion] + 0.218037 prot_E9Q3E1 [cytoplasm] → 3-Methoxy-4-Hydroxymandelate [mitochondrion] + 2 H+ [mitochondrion] + NADPH [mitochondrion]
   Genes: Aldh3b2

360. 3-Methoxy-4-hydroxyphenylglycolaldehyde:NADP+ oxidoreductase Tyrosine metabolism EC:1.2.1.5
   3-Methoxy-4-Hydroxyphenylglycolaldehyde [mitochondrion] + H2O [mitochondrion] + NADP+ [mitochondrion] + 3.24983 prot_Q3UIA4 [cytoplasm] → 3-Methoxy-4-Hydroxymandelate [mitochondrion] + 2 H+ [mitochondrion] + NADPH [mitochondrion]
   Genes: Aldh1a3

361. Uroporphyrinogen I carboxy-lyase Porphyrin and chlorophyll metabolism EC:4.1.1.37
   Uroporphyrinogeni [extracellular] + 4 H+ [extracellular] + 0.391234 prot_A0A0A0MQG7 [cytoplasm] → 4 CO2 [extracellular] + Coproporphyrinogen I [extracellular]
   Genes: Urod

362. Uroporphyrinogen I carboxy-lyase Porphyrin and chlorophyll metabolism EC:4.1.1.37 (reversible)
   4 CO2 [extracellular] + Coproporphyrinogen I [extracellular] + 384.87 prot_A0A0A0MQG7 [cytoplasm] → Uroporphyrinogeni [extracellular] + 4 H+ [extracellular]
   Genes: Urod

363. Hydroxysteroid (17-Beta) Dehydrogenase 7
   3-Keto-4-Methylzymosterol [endoplasmic_reticulum] + H+ [endoplasmic_reticulum] + NADPH [endoplasmic_reticulum] + 2.46806 prot_O88736 [cytoplasm] → 4Alpha-Methylzymosterol [endoplasmic_reticulum] + NADP+ [endoplasmic_reticulum]
   Genes: Hsd17b7

364. Hydroxysteroid (17-Beta) Dehydrogenase 7 (reversible)
   4Alpha-Methylzymosterol [endoplasmic_reticulum] + NADP+ [endoplasmic_reticulum] + 2.46806 prot_O88736 [cytoplasm] → 3-Keto-4-Methylzymosterol [endoplasmic_reticulum] + H+ [endoplasmic_reticulum] + NADPH [endoplasmic_reticulum]
   Genes: Hsd17b7

365. EC:2.3.1.26
   Cholesterol [endoplasmic_reticulum] + Palmitoyl Coenzyme A (N-C16:0 Coenzyme A) [endoplasmic_reticulum] + 106522 prot_Q06EZ3 [cytoplasm] → Cholest-5-En-3Beta-Yl Hexadecanoate [endoplasmic_reticulum] + CoA [endoplasmic_reticulum]
   Genes: Soat1

366. EC:3.1.1.13
   Cholest-5-En-3Beta-Yl Hexadecanoate [endoplasmic_reticulum] + H2O [endoplasmic_reticulum] + 10.6669 prot_Q3TEL5 [cytoplasm] → Cholesterol [endoplasmic_reticulum] + H+ [endoplasmic_reticulum] + Hexadecanoate (N-C16:0) [endoplasmic_reticulum]
   Genes: Lipa

367. EC:2.3.1.26
   Cholesterol [endoplasmic_reticulum] + Palmitoyl Coenzyme A (N-C16:0 Coenzyme A) [endoplasmic_reticulum] + 53587.4 prot_F6SMH4 [cytoplasm] → Cholest-5-En-3Beta-Yl Hexadecanoate [endoplasmic_reticulum] + CoA [endoplasmic_reticulum]
   Genes: Soat2

368. EC:3.1.1.13
   Cholest-5-En-3Beta-Yl Hexadecanoate [endoplasmic_reticulum] + H2O [endoplasmic_reticulum] + 0.00421911 prot_Q64285 [cytoplasm] → Cholesterol [endoplasmic_reticulum] + H+ [endoplasmic_reticulum] + Hexadecanoate (N-C16:0) [endoplasmic_reticulum]
   Genes: Cel

369. EC:2.3.1.26
   Cholesterol [endoplasmic_reticulum] + Trans-Hexadec-2-Enoyl Coenzyme A [endoplasmic_reticulum] + 106522 prot_Q06EZ3 [cytoplasm] → Cholest-5-En-3Beta-Yl (9Z-Hexadecenoate) [endoplasmic_reticulum] + CoA [endoplasmic_reticulum]
   Genes: Soat1

370. EC:3.1.1.13
   Cholest-5-En-3Beta-Yl (9Z-Hexadecenoate) [endoplasmic_reticulum] + H2O [endoplasmic_reticulum] + 4.44242 prot_Q3TEL5 [cytoplasm] → Cholesterol [endoplasmic_reticulum] + H+ [endoplasmic_reticulum] + Hexadecenoate (N-C16:1) [endoplasmic_reticulum]
   Genes: Lipa

371. EC:2.3.1.26
   Cholesterol [endoplasmic_reticulum] + Trans-Hexadec-2-Enoyl Coenzyme A [endoplasmic_reticulum] + 53587.4 prot_F6SMH4 [cytoplasm] → Cholest-5-En-3Beta-Yl (9Z-Hexadecenoate) [endoplasmic_reticulum] + CoA [endoplasmic_reticulum]
   Genes: Soat2

372. EC:3.1.1.13
   Cholest-5-En-3Beta-Yl (9Z-Hexadecenoate) [endoplasmic_reticulum] + H2O [endoplasmic_reticulum] + 0.00421911 prot_Q64285 [cytoplasm] → Cholesterol [endoplasmic_reticulum] + H+ [endoplasmic_reticulum] + Hexadecenoate (N-C16:1) [endoplasmic_reticulum]
   Genes: Cel

373. Sterol O-Acyltransferase
   Cholesterol [endoplasmic_reticulum] + 106522 prot_Q06EZ3 [cytoplasm] + Stearoyl Coenzyme A (N-C18:0 Coenzyme A) [endoplasmic_reticulum] → Cholest-5-En-3Beta-Yl Octadecanoate [endoplasmic_reticulum] + CoA [endoplasmic_reticulum]
   Genes: Soat1

374. Sterol Esterase
   Cholest-5-En-3Beta-Yl Octadecanoate [endoplasmic_reticulum] + H2O [endoplasmic_reticulum] + 11.3632 prot_Q3TEL5 [cytoplasm] → Cholesterol [endoplasmic_reticulum] + H+ [endoplasmic_reticulum] + Octadecanoate (N-C18:0) [endoplasmic_reticulum]
   Genes: Lipa

375. Sterol O-Acyltransferase
   Cholesterol [endoplasmic_reticulum] + 53587.4 prot_F6SMH4 [cytoplasm] + Stearoyl Coenzyme A (N-C18:0 Coenzyme A) [endoplasmic_reticulum] → Cholest-5-En-3Beta-Yl Octadecanoate [endoplasmic_reticulum] + CoA [endoplasmic_reticulum]
   Genes: Soat2

376. Sterol Esterase
   Cholest-5-En-3Beta-Yl Octadecanoate [endoplasmic_reticulum] + H2O [endoplasmic_reticulum] + 0.00421911 prot_Q64285 [cytoplasm] → Cholesterol [endoplasmic_reticulum] + H+ [endoplasmic_reticulum] + Octadecanoate (N-C18:0) [endoplasmic_reticulum]
   Genes: Cel

377. EC:2.3.1.26
   Cholesterol [endoplasmic_reticulum] + Octadecenoyl Coenzyme A (N-C18:1 Coenzyme A) [endoplasmic_reticulum] + 106522 prot_Q06EZ3 [cytoplasm] → Cholest-5-En-3B-Yl (9Z-Octadecenoate) [endoplasmic_reticulum] + CoA [endoplasmic_reticulum]
   Genes: Soat1

378. EC:3.1.1.13
   Cholest-5-En-3B-Yl (9Z-Octadecenoate) [endoplasmic_reticulum] + H2O [endoplasmic_reticulum] + 4.8463 prot_Q3TEL5 [cytoplasm] → Cholesterol [endoplasmic_reticulum] + H+ [endoplasmic_reticulum] + Octadecenoate (N-C18:1) [endoplasmic_reticulum]
   Genes: Lipa

379. EC:2.3.1.26
   Cholesterol [endoplasmic_reticulum] + Octadecenoyl Coenzyme A (N-C18:1 Coenzyme A) [endoplasmic_reticulum] + 53587.4 prot_F6SMH4 [cytoplasm] → Cholest-5-En-3B-Yl (9Z-Octadecenoate) [endoplasmic_reticulum] + CoA [endoplasmic_reticulum]
   Genes: Soat2

380. EC:3.1.1.13
   Cholest-5-En-3B-Yl (9Z-Octadecenoate) [endoplasmic_reticulum] + H2O [endoplasmic_reticulum] + 0.00421911 prot_Q64285 [cytoplasm] → Cholesterol [endoplasmic_reticulum] + H+ [endoplasmic_reticulum] + Octadecenoate (N-C18:1) [endoplasmic_reticulum]
   Genes: Cel

381. EC:2.3.1.26
   Cholesterol [endoplasmic_reticulum] + Linoleic Coenzyme A [endoplasmic_reticulum] + 106522 prot_Q06EZ3 [cytoplasm] → Cholest-5-En-3Beta-Yl (9Z,12Z-Octadecadienoate) [endoplasmic_reticulum] + CoA [endoplasmic_reticulum]
   Genes: Soat1

382. EC:3.1.1.13
   Cholest-5-En-3Beta-Yl (9Z,12Z-Octadecadienoate) [endoplasmic_reticulum] + H2O [endoplasmic_reticulum] + 3.49383 prot_Q3TEL5 [cytoplasm] → Cholesterol [endoplasmic_reticulum] + H+ [endoplasmic_reticulum] + Linoleate [endoplasmic_reticulum]
   Genes: Lipa

383. EC:2.3.1.26
   Cholesterol [endoplasmic_reticulum] + Linoleic Coenzyme A [endoplasmic_reticulum] + 53587.4 prot_F6SMH4 [cytoplasm] → Cholest-5-En-3Beta-Yl (9Z,12Z-Octadecadienoate) [endoplasmic_reticulum] + CoA [endoplasmic_reticulum]
   Genes: Soat2

384. EC:3.1.1.13
   Cholest-5-En-3Beta-Yl (9Z,12Z-Octadecadienoate) [endoplasmic_reticulum] + H2O [endoplasmic_reticulum] + 0.00421911 prot_Q64285 [cytoplasm] → Cholesterol [endoplasmic_reticulum] + H+ [endoplasmic_reticulum] + Linoleate [endoplasmic_reticulum]
   Genes: Cel

385. EC:2.3.1.26
   Cholesterol [endoplasmic_reticulum] + Gamma-Linolenoyl Coenzyme A [endoplasmic_reticulum] + 106522 prot_Q06EZ3 [cytoplasm] → Cholest-5-En-3Beta-Yl (9Z,12Z,15Z-Octadecatrienoate) [endoplasmic_reticulum] + CoA [endoplasmic_reticulum]
   Genes: Soat1

386. EC:3.1.1.13
   Cholest-5-En-3Beta-Yl (9Z,12Z,15Z-Octadecatrienoate) [endoplasmic_reticulum] + H2O [endoplasmic_reticulum] + 3.52426 prot_Q3TEL5 [cytoplasm] → Cholesterol [endoplasmic_reticulum] + H+ [endoplasmic_reticulum] + Alpha-Linolenate [endoplasmic_reticulum]
   Genes: Lipa

387. EC:2.3.1.26
   Cholesterol [endoplasmic_reticulum] + Gamma-Linolenoyl Coenzyme A [endoplasmic_reticulum] + 53587.4 prot_F6SMH4 [cytoplasm] → Cholest-5-En-3Beta-Yl (9Z,12Z,15Z-Octadecatrienoate) [endoplasmic_reticulum] + CoA [endoplasmic_reticulum]
   Genes: Soat2

388. EC:3.1.1.13
   Cholest-5-En-3Beta-Yl (9Z,12Z,15Z-Octadecatrienoate) [endoplasmic_reticulum] + H2O [endoplasmic_reticulum] + 0.00421911 prot_Q64285 [cytoplasm] → Cholesterol [endoplasmic_reticulum] + H+ [endoplasmic_reticulum] + Alpha-Linolenate [endoplasmic_reticulum]
   Genes: Cel

389. EC:2.3.1.26
   Cholesterol [endoplasmic_reticulum] + Gamma-Linolenoyl Coenzyme A [endoplasmic_reticulum] + 106522 prot_Q06EZ3 [cytoplasm] → Cholesterol-Ester-Gamma-Lin [endoplasmic_reticulum] + CoA [endoplasmic_reticulum]
   Genes: Soat1

390. EC:3.1.1.13
   Cholesterol-Ester-Gamma-Lin [endoplasmic_reticulum] + H2O [endoplasmic_reticulum] + 0.00290465 prot_Q3TEL5 [cytoplasm] → Cholesterol [endoplasmic_reticulum] + H+ [endoplasmic_reticulum] + Gamma-Linolenate [endoplasmic_reticulum]
   Genes: Lipa

391. EC:2.3.1.26
   Cholesterol [endoplasmic_reticulum] + Gamma-Linolenoyl Coenzyme A [endoplasmic_reticulum] + 53587.4 prot_F6SMH4 [cytoplasm] → Cholesterol-Ester-Gamma-Lin [endoplasmic_reticulum] + CoA [endoplasmic_reticulum]
   Genes: Soat2

392. EC:3.1.1.13
   Cholesterol-Ester-Gamma-Lin [endoplasmic_reticulum] + H2O [endoplasmic_reticulum] + 0.00421911 prot_Q64285 [cytoplasm] → Cholesterol [endoplasmic_reticulum] + H+ [endoplasmic_reticulum] + Gamma-Linolenate [endoplasmic_reticulum]
   Genes: Cel

393. EC:2.3.1.26
   Arachidonoyl Coenzyme A [endoplasmic_reticulum] + Cholesterol [endoplasmic_reticulum] + 106522 prot_Q06EZ3 [cytoplasm] → Cholest-5-En-3Beta-Yl (5Z,8Z,11Z,14Z-Eicosatetraenoate) [endoplasmic_reticulum] + CoA [endoplasmic_reticulum]
   Genes: Soat1

394. EC:3.1.1.13
   Cholest-5-En-3Beta-Yl (5Z,8Z,11Z,14Z-Eicosatetraenoate) [endoplasmic_reticulum] + H2O [endoplasmic_reticulum] + 2.95345 prot_Q3TEL5 [cytoplasm] → Arachidonate [endoplasmic_reticulum] + Cholesterol [endoplasmic_reticulum] + H+ [endoplasmic_reticulum]
   Genes: Lipa

395. EC:2.3.1.26
   Arachidonoyl Coenzyme A [endoplasmic_reticulum] + Cholesterol [endoplasmic_reticulum] + 53587.4 prot_F6SMH4 [cytoplasm] → Cholest-5-En-3Beta-Yl (5Z,8Z,11Z,14Z-Eicosatetraenoate) [endoplasmic_reticulum] + CoA [endoplasmic_reticulum]
   Genes: Soat2

396. EC:3.1.1.13
   Cholest-5-En-3Beta-Yl (5Z,8Z,11Z,14Z-Eicosatetraenoate) [endoplasmic_reticulum] + H2O [endoplasmic_reticulum] + 0.00421911 prot_Q64285 [cytoplasm] → Arachidonate [endoplasmic_reticulum] + Cholesterol [endoplasmic_reticulum] + H+ [endoplasmic_reticulum]
   Genes: Cel

Boundary reactions, extracellular, leaves the system: 5-S-Cysteinylglycine Dopa; (12S)-12-hydroxyheptadeca-5,8,10-trienoic acid (12S-HHT); 5-S-Cysteinyldopa; 5-S-Glutathionyl-L-Dopa; Gibberellin A1; Galactosyl Glucosyl Ceramide; Gd1B; Ganglioside Gm1; Gm1B; N-Acetyl-Beta-D-Galactosaminyl-(1->4)-[Alpha-N-Acetylneuraminosyl-(2->3)]-Beta-D-Galactosyl-Beta-D-Glucosyl-(1<->1)-Ceramide Anion; Gt1B; Nicotinamide Adenine Dinucleotide - Reduced; 1-Phosphatidyl-1D-Myo-Inositol.

Subsystem: Miscellaneous